# Galactose metabolism - Variovorax sp. PAMC28562
KEGG pathway vax00052
Organism: Variovorax sp. PAMC28562 (Prokaryotes > Bacteria > Betaproteobacteria > Variovorax)
Genes are placed on KEGG's reference pathway by orthology. The organism may not use every step.
Class: Metabolism > Carbohydrate metabolism

[Galactose degradation, Leloir pathway, galactose => alpha-D-glucose-1P (module M00632, partly present)]
Step 1: D-Galactose <=> alpha-D-Galactose (R10619, EC 5.1.3.3). Catalysed by aldose 1-epimerase: H7F36_07560.
Step 2: alpha-D-Galactose => alpha-D-Galactose 1-phosphate. Reaction R01092. No gene is listed for this step.
Step 3: alpha-D-Galactose 1-phosphate + UDP-glucose <=> UDP-alpha-D-galactose + D-Glucose 1-phosphate. Reaction R00955. No gene is listed for this step.
Step 4: UDP-alpha-D-galactose <=> UDP-glucose. UDP-glucose <=> UDP-alpha-D-galactose (R00291, EC 5.1.3.2). Catalysed by UDP-glucose 4-epimerase: galE (H7F36_15345).

[Further reactions]
- 2-Dehydro-3-deoxy-D-galactonate => 2-Dehydro-3-deoxy-6-phospho-D-galactonate. ATP + 2-Dehydro-3-deoxy-D-galactonate <=> ADP + 2-Dehydro-3-deoxy-6-phospho-D-galactonate (R03387, EC 2.7.1.58). Catalysed by 2-dehydro-3-deoxygalactonokinase: H7F36_12860.
- 2-Dehydro-3-deoxy-6-phospho-D-galactonate => D-Glyceraldehyde 3-phosphate. 2-Dehydro-3-deoxy-6-phospho-D-galactonate <=> Pyruvate + D-Glyceraldehyde 3-phosphate (R01064, EC 4.1.2.21). Catalysed by 2-dehydro-3-deoxyphosphogalactonate aldolase: H7F36_12855.
- D-Tagatose 6-phosphate <=> D-Tagatose 1,6-bisphosphate. D-Tagatose 6-phosphate + ATP <=> D-Tagatose 1,6-bisphosphate + ADP (R03236, EC 2.7.1.11). Catalysed by ATP-dependent phosphofructokinase / diphosphate-dependent phosphofructokinase: H7F36_03805.
- alpha-D-Glucose <=> alpha-D-Glucose 6-phosphate. ATP + alpha-D-Glucose <=> ADP + alpha-D-Glucose 6-phosphate (R01786, EC 2.7.1.2). Catalysed by glucokinase: H7F36_09370.
- D-Glucose 1-phosphate <=> UDP-glucose. UTP + D-Glucose 1-phosphate <=> Diphosphate + UDP-glucose (R00289, EC 2.7.7.9). Catalysed by UTP--glucose-1-phosphate uridylyltransferase: galU (H7F36_00305).
- D-Glucose 1-phosphate <=> alpha-D-Glucose 6-phosphate (R00959, EC 5.4.2.2). Catalysed by phosphoglucomutase: H7F36_16520.
